259.5 (emmamglass/ProbioticsAndWomensHealth): Drug metabolism - other enzymes
Organism: Sphingobacterium thalpophilum
14 reactions and 16 genes.
The model file names no subsystems; reactions are grouped by the subsystem or pathway that their identifiers have in BiGG, VMH, KEGG or MetaCyc, so a group may be only a fragment of its pathway.
The model names genes by KEGG entries, such as dau:Daud_2046. These are probably homologs, not this organism's own genes.

reaction | equation | compartment | EC | gene rule | PMID
5'-deoxy-5-fluorocytidine aminohydrolase | 5'-Deoxy-5-fluorocytidine + H2O + H+ ⇌ Doxifluridine + NH3 | cytosol | 3.5.4.5 | dau:Daud_2046 or stha:NCTC11429_04868 | -
ATP:5-fluorodeoxyuridine 5'-phosphotransferase | Floxuridine + ATP ⇌ 5-Fluorodeoxyuridine monophosphate + ADP + H+ | cytosol | 2.7.1.21 | stha:NCTC11429_03144 | -
SN38 glucuronide glucuronosohydrolase | SN-38G + H2O ⇌ SN-38 + beta-D-Glucuronic acid | cytosol | 3.2.1.31 | apel:CA267_004915 or stha:NCTC11429_03617 or stha:NCTC11429_02785 | -
S-Adenosyl-L-methionine:thiopurine S-methyltransferase | Thiopurine + S-Adenosyl-L-methionine → Thiopurine S-methylether + S-Adenosyl-homocysteine + H+ | cytosol | 2.1.1.67 | hvn:EI420_06365 | -
S-Adenosyl-L-Methionine:6-Thioguanosine Monophosphate S-Methyltransferase | S-Adenosyl-L-methionine + 6-Thioguanosine monophosphate ⇌ 6-Methylthioguanosine monophosphate + S-Adenosyl-homocysteine + H+ | cytosol | 2.1.1.67 | hvn:EI420_06365 | -
S-Adenosyl-L-Methionine:6-Thioinosine 5'-Monophosphate S-Methyltransferase | S-Adenosyl-L-methionine + 6-Thioinosine 5'-monophosphate ⇌ 6-Methylthioinosine-5'-monophosphate + S-Adenosyl-homocysteine + H+ | cytosol | 2.1.1.67 | hvn:EI420_06365 | -
6-Methylthiopurine 5'-Monophosphate Ribonucleotide:Diphosphate Phospho-D-Ribosyltransferase | 6-Methylmercaptopurine + PRPP ⇌ 6-Methylthioinosine-5'-monophosphate + PPi + H+ | cytosol | 2.4.2.8 | stha:NCTC11429_01952 | -
5-fluorouridine:phosphate alpha-D-ribosyltransferase | Ribose 1-phosphate + 5-FU → 5-Fluorouridine + Phosphate | cytosol | 2.4.2.3 | stha:NCTC11429_00548 | -
ATP:5-fluorouridine 5'-phosphotransferase | 5-Fluorouridine + ATP ⇌ 5-Fluorouridine monophosphate + ADP + H+ | cytosol | 2.7.1.48 | djj:COP05_03410 or stha:NCTC11429_05074 or dva:DAD186_15460 | -
6-Thioinosine 5'-Monophosphate:Diphosphate Phospho-D-Ribosyltransferase | Mercaptopurine + PRPP ⇌ 6-Thioinosine 5'-monophosphate + PPi + H+ | cytosol | 2.4.2.8 | stha:NCTC11429_01952 | -
6-thioinosine 5'-monophosphate:NAD+ oxidoreductase | 6-Thioinosine 5'-monophosphate + H2O + NAD ⇌ 6-Thioxanthine 5'-monophosphate + NADH + H+ | cytosol | 1.1.1.205 | nid:NPIRD3C_0486 or stha:NCTC11429_00536 | -
6-Thioxanthine 5'-Monophosphate:L-Glutamine Amido-Ligase (Amp-Forming) | 6-Thioxanthine 5'-monophosphate + H2O + ATP + L-Glutamine ⇌ 6-Thioguanosine monophosphate + PPi + AMP + L-Glutamate + 3 H+ | cytosol | 6.3.5.2 | stha:NCTC11429_04759 | -
6-Thioguanosine Monophosphate:Diphosphate Phospho-D-Ribosyltransferase | Thioguanine + PRPP ⇌ PPi + H+ + 6-Thioguanosine monophosphate | cytosol | 2.4.2.8 | stha:NCTC11429_01952 | -
alpha-fluoro-beta-ureidopropionic acid amidohydrolase | 2-Fluoro-3-ureidopropionic acid + H2O + 2 H+ → alpha-Fluoro-beta-alanine + CO2 + NH3 | cytosol | 3.5.1.6 | ego:BBD34_17965 | -

Genes: djj:COP05_03410, stha:NCTC11429_05074, dva:DAD186_15460, dau:Daud_2046, stha:NCTC11429_04868, stha:NCTC11429_03144, stha:NCTC11429_04759, nid:NPIRD3C_0486, stha:NCTC11429_00536, apel:CA267_004915, stha:NCTC11429_03617, stha:NCTC11429_02785, hvn:EI420_06365, stha:NCTC11429_00548, stha:NCTC11429_01952, ego:BBD34_17965